Biotin metabolism in Escherichia coli TW10119
Subsystem of AGORA2 Escherichia coli TW10119, a genome-scale metabolic model of Escherichia coli TW10119, version 2.01. It holds 17 reactions and 9 genes.

- L-alanine + H+ + Pimeloyl-CoA ⇌ 8-Amino-7-oxononanoate + CO2 + CoA in the cytosol. 8-amino-7-oxononanoate synthase (EC 2.3.1.47), no gene assigned. MetaNetX MNXR733.
- 8-Amino-7-oxononanoate + S-Adenosyl-L-methionine ⇌ S-Adenosyl-4-methylthio-2-oxobutanoate + 7,8-Diaminononanoate in the cytosol. adenosylmethionine-8-amino-7-oxononanoate transaminase (EC 2.6.1.62), encoded by 1005522.3.1359.peg. MetaNetX MNXR700.
- ATP + CO2 + 7,8-Diaminononanoate → ADP + Dethiobiotin + 3 H+ + phosphate in the cytosol. dethiobiotin synthase (EC 6.3.3.3), encoded by 1005522.3.1363.peg or 1005522.3.2577.peg. MetaNetX MNXR1455.
- S-Adenosyl-L-methionine + Dethiobiotin + Sulfur → Biotin + 5-Deoxyadenosine + H+ + L-methionine in the cytosol. Biotin synthase (EC 2.8.1.6), encoded by 1005522.3.1360.peg. MetaNetX MNXR81823.
- d-biotin d-sulfoxide + H+ + NADH → Biotin + H2O + NAD+ in the cytosol. Biotin sulfoxide reductase (EC 1.-.-.-), encoded by ECTW10119_RS02855. MetaNetX MNXR26767.
- d-biotin d-sulfoxide + H+ + NADPH → Biotin + H2O + NADP+ in the cytosol. Biotin sulfoxide reductase (EC 1.-.-.-), encoded by ECTW10119_RS02855. MetaNetX MNXR26768.
- Holocarboxylase (biotin covalent bound to Lys residue of apoC) + ATP + Bicarbonate → ADP + Carboxybiotin-carboxyl-carrier protein + H+ + phosphate in the cytosol. biotin-carboxyl-carrier-protein:carbon-dioxide ligase (ADP-forming), encoded by unknown gene and ECTW10119_RS00460 and ECTW10119_RS04385 and ECTW10119_RS04390.
- S-Adenosyl-L-methionine + Malonyl-CoA → S-Adenosyl-L-homocysteine + Malonyl-CoA methyl ester in the cytosol. Malonyl-CoA methyltransferase BioC (EC 2.1.1.197), no gene assigned.
- H+ + Malonyl-[acyl-carrier protein] + Malonyl-CoA methyl ester → 3-ketoglutaryl-ACP methyl ester + CO2 + CoA in the cytosol. Malonyl-CoA condensation catalyzed by FabH, no gene assigned.
- 3-ketoglutaryl-ACP methyl ester + H+ + NADPH → 3-hydroxyglutaryl-ACP methyl ester + NADP+ in the cytosol. 3-ketoacyl-ACP-reductase (FabG), no gene assigned.
- 3-hydroxyglutaryl-ACP methyl ester → Enoylglutaryl-ACP methyl ester + H2O in the cytosol. 3-hydroxyacyl-ACP-dehydratase (FabZ), no gene assigned.
- Enoylglutaryl-ACP methyl ester + H+ + NADPH → Glutaryl-ACP methyl ester + NADP+ in the cytosol. Enoyl-ACP-reductase (FabI), no gene assigned.
- Glutaryl-ACP methyl ester + H+ + Malonyl-[acyl-carrier protein] → 3-ketopimeloyl-ACP methyl ester + acyl carrier protein + CO2 in the cytosol. Glutaryl-ACP condensation catalyzed by FabB or FabF, no gene assigned.
- 3-ketopimeloyl-ACP methyl ester + H+ + NADPH → 3-hydroxypimeloyl-ACP methyl ester + NADP+ in the cytosol. 3-ketoacyl-ACP-reductase (FabG), no gene assigned.
- 3-hydroxypimeloyl-ACP methyl ester → Enoylpimeloyl-ACP methyl ester + H2O in the cytosol. 3-hydroxyacyl-ACP-dehydratase (FabZ), no gene assigned.
- Enoylpimeloyl-ACP methyl ester + H+ + NADPH → NADP+ + Pimeloyl-ACP methyl ester in the cytosol. Enoyl-ACP-reductase (FabI), no gene assigned.
- H2O + Pimeloyl-ACP methyl ester → H+ + methanol + Pimeloyl-ACP in the cytosol. Cleavage of ester from pimeloyl-ACP methyl ester (BioH) (EC 3.1.1.85), encoded by 1005522.3.4877_4.peg.